The Consensus Genome-Scale Metabolic Model of Yeast (SysBioChalmers/overflow): Ubiquinone and other terpenoid-quinone biosynthesis
Organism: Saccharomyces cerevisiae S288C
14 reactions and 12 genes.

1. 3-hexaprenyl-4,5-dihydroxybenzoate hydroxylase
   0.246741 prot_Q12184 + 3-hexaprenyl-4-hydroxybenzoic acid + 0.5 oxygen → 3-hexaprenyl-4,5-dihydroxybenzoic acid  (cytoplasm)
   Genes: YAH1 [YPL252C]
   Evidence: PMID 15792955

2. 3-hexaprenyl-4,5-dihydroxybenzoate hydroxylase
   0.308723 prot_P48360 + 3-hexaprenyl-4-hydroxybenzoic acid + 0.5 oxygen → 3-hexaprenyl-4,5-dihydroxybenzoic acid  (cytoplasm)
   Genes: ARH1 [YDR376W]
   Evidence: PMID 15792955

3. 4-hydroxybenzoate formation
   0.616207 prot_standard [cytoplasm] + 4-hydroxybenzoyl-CoA [mitochondrion] + H2O [mitochondrion] → 4-hydroxybenzoate [mitochondrion] + CoA [mitochondrion] + H+ [mitochondrion]
   Evidence: PMID 11583838

4. hydroxybenzoate octaprenyltransferase, EC 2.5.1.39
   0.85354 prot_P32378 [cytoplasm] + 4-hydroxybenzoate [mitochondrion] + hexaprenyl diphosphate [mitochondrion] → 3-hexaprenyl-4-hydroxybenzoic acid [mitochondrion] + diphosphate [mitochondrion]
   Genes: COQ2 [YNR041C]

5. geranylgeranyltranstransferase
   0.616207 prot_standard + geranylgeranyl diphosphate + isopentenyl diphosphate → diphosphate + pentaprenyl diphosphate  (cytoplasm)
   Evidence: PMID 15792955

6. S-adenosyl-L-methionine:3-hexaprenyl-4,5-dihydroxylate O-methyltransferase, EC 1.14.13.-, 2.1.1.114, 2.1.1.201, 2.1.1.64, 2.7.-.-
   0.553033 prot_O13525 [cytoplasm] + 0.52016 prot_P27680 [cytoplasm] + 0.373108 prot_P41735 [cytoplasm] + 0.496594 prot_P49017 [cytoplasm] + 0.76636 prot_P53318 [cytoplasm] + 0.428916 prot_Q05779 [cytoplasm] + 3-hexaprenyl-4,5-dihydroxybenzoic acid [mitochondrion] + S-adenosyl-L-methionine [mitochondrion] → 3-hexaprenyl-4-hydroxy-5-methoxybenzoic acid [mitochondrion] + H+ [mitochondrion] + S-adenosyl-L-homocysteine [mitochondrion]
   Genes: COQ4 [YDR204W] and COQ6 [YGR255C] and COQ9 [YLR201C] and COQ5 [YML110C] and COQ3 [YOL096C] and CAT5 [YOR125C]
   Evidence: PMID 15792955

7. 3-hexaprenyl-4-hydroxy-5-methoxybenzoate decarboxylase
   1.61431 prot_P33751 [cytoplasm] + 3.39155 prot_Q03034 [cytoplasm] + 3-hexaprenyl-4-hydroxy-5-methoxybenzoic acid [mitochondrion] + H+ [mitochondrion] → 2-hexaprenyl-6-methoxyphenol [mitochondrion] + CO2 [mitochondrion]
   Genes: PAD1 [YDR538W] and FDC1 [YDR539W]
   Evidence: PMID 15792955

8. 2-hexaprenyl-6-methoxyphenol monooxygenase, EC 1.14.13.-, 2.1.1.114, 2.1.1.201, 2.1.1.64, 2.7.-.-
   0.530554 prot_O13525 [cytoplasm] + 0.499018 prot_P27680 [cytoplasm] + 0.357942 prot_P41735 [cytoplasm] + 0.476409 prot_P49017 [cytoplasm] + 0.73521 prot_P53318 [cytoplasm] + 0.411482 prot_Q05779 [cytoplasm] + 2-hexaprenyl-6-methoxyphenol [mitochondrion] + oxygen [mitochondrion] → 2-hexaprenyl-6-methoxy-1,4-benzoquinone [mitochondrion] + H2O [mitochondrion]
   Genes: COQ4 [YDR204W] and COQ6 [YGR255C] and COQ9 [YLR201C] and COQ5 [YML110C] and COQ3 [YOL096C] and CAT5 [YOR125C]
   Evidence: PMID 15792955

9. 2-hexaprenyl-6-methoxy-1,4-benzoquinone methyltransferase, EC 1.14.13.-, 2.1.1.114, 2.1.1.201, 2.1.1.64, 2.7.-.-
   0.283417 prot_O13525 [cytoplasm] + 0.266571 prot_P27680 [cytoplasm] + 0.19121 prot_P41735 [cytoplasm] + 0.254494 prot_P49017 [cytoplasm] + 0.392743 prot_P53318 [cytoplasm] + 0.21981 prot_Q05779 [cytoplasm] + 2-hexaprenyl-6-methoxy-1,4-benzoquinone [mitochondrion] + S-adenosyl-L-methionine [mitochondrion] → 2-hexaprenyl-6-methoxy-3-methyl-1,4-benzoquinone [mitochondrion] + H+ [mitochondrion] + S-adenosyl-L-homocysteine [mitochondrion]
   Genes: COQ4 [YDR204W] and COQ6 [YGR255C] and COQ9 [YLR201C] and COQ5 [YML110C] and COQ3 [YOL096C] and CAT5 [YOR125C]
   Evidence: PMID 15792955

10. quinone oxidoreductase, EC 1.14.13.-, 2.1.1.114, 2.1.1.201, 2.1.1.64, 2.7.-.-
   0.283417 prot_O13525 [cytoplasm] + 0.266571 prot_P27680 [cytoplasm] + 0.19121 prot_P41735 [cytoplasm] + 0.254494 prot_P49017 [cytoplasm] + 0.392743 prot_P53318 [cytoplasm] + 0.21981 prot_Q05779 [cytoplasm] + 2-hexaprenyl-6-methoxy-3-methyl-1,4-benzoquinone [mitochondrion] + H+ [mitochondrion] + NADH [mitochondrion] + oxygen [mitochondrion] → 2-hexaprenyl-5-hydroxy-6-methoxy-3-methyl-1,4-benzoquinone [mitochondrion] + H2O [mitochondrion] + NAD [mitochondrion]
   Genes: COQ4 [YDR204W] and COQ6 [YGR255C] and COQ9 [YLR201C] and COQ5 [YML110C] and COQ3 [YOL096C] and CAT5 [YOR125C]

11. hexaprenyldihydroxybenzoate methyltransferase, EC 1.14.13.-, 2.1.1.114, 2.1.1.201, 2.1.1.64, 2.7.-.-
   0.312324 prot_O13525 [cytoplasm] + 0.29376 prot_P27680 [cytoplasm] + 0.210712 prot_P41735 [cytoplasm] + 0.280451 prot_P49017 [cytoplasm] + 0.432801 prot_P53318 [cytoplasm] + 0.24223 prot_Q05779 [cytoplasm] + 2-hexaprenyl-5-hydroxy-6-methoxy-3-methyl-1,4-benzoquinone [mitochondrion] + H+ [mitochondrion] + S-adenosyl-L-methionine [mitochondrion] → S-adenosyl-L-homocysteine [mitochondrion] + ubiquinol-6 [mitochondrion]
   Genes: COQ4 [YDR204W] and COQ6 [YGR255C] and COQ9 [YLR201C] and COQ5 [YML110C] and COQ3 [YOL096C] and CAT5 [YOR125C]

12. chorismate pyruvate lyase
   0.616207 prot_standard + chorismate → 4-hydroxybenzoate + pyruvate  (cytoplasm)

13. NADPH2:quinone oxidoreductase, EC 1.6.5.5
   0.642691 prot_P38230 + H+ + NADPH + 2 quinone → NADP(+) + 2 1,4-benzosemiquinone  (cytoplasm)
   Genes: ZTA1 [YBR046C]
   Note: added after new annotation (PR #142)

14. NADPH2:quinone oxidoreductase (reversible), EC 1.6.5.5
   2.46596 prot_P38230 + NADP(+) + 2 1,4-benzosemiquinone → H+ + NADPH + 2 quinone  (cytoplasm)
   Genes: ZTA1 [YBR046C]
   Note: added after new annotation (PR #142)